Product (YiannisVasilas/Project): Propanoate metabolism
Organism: an organism or community that the file does not name
3 reactions and 7 genes.
The model file names no subsystems; reactions are grouped by the subsystem or pathway that their identifiers have in BiGG, VMH, KEGG or MetaCyc, so a group may be only a fragment of its pathway.

reaction | equation | compartment | EC | gene rule | PMID
PPCOAC: propionyl-CoA carboxylase | ATP + HCO3- + Propanoyl-CoA → ADP + H + (2S)-Methylmalonyl-CoA + Orthophosphate | cytosol | 6.4.1.3 | 79_26 or 111_216 or 111_215 or 135_8 or 71_58 or 79_21 | -
MCDC: methylmalonyl-CoA carboxy-lyase | Malyl-CoA ⇌ Acetyl-CoA + Glyoxylate | cytosol | 4.1.1.9 | - | -
2HBO: 2-Hydroxybutyrate:NAD+ oxidoreductase | 2-Hydroxybutanoic acid + NAD ⇌ 2-Oxobutanoate + H + NADH | cytosol | 1.1.1.27 | 68_27 | -